Pathway: Arginine biosynthesis - Cutibacterium acnes HL096PA1
KEGG pathway pach00220
Organism: Cutibacterium acnes HL096PA1 (Prokaryotes > Bacteria > Actinomycetota > Cutibacterium)
Genes are placed on KEGG's reference pathway by orthology. The organism may not use every step.
Class: Metabolism > Amino acid metabolism

[Ornithine biosynthesis, glutamate => ornithine (module M00028, complete in this genome)]
1) L-Glutamate => N-Acetyl-L-glutamate. Acetyl-CoA + L-Glutamate <=> CoA + N-Acetyl-L-glutamate (R00259, EC 2.3.1.1). Catalysed by glutamate N-acetyltransferase / amino-acid N-acetyltransferase: PAGK_0832.
2) N-Acetyl-L-glutamate => N-Acetyl-L-glutamate 5-phosphate. ATP + N-Acetyl-L-glutamate <=> ADP + N-Acetyl-L-glutamate 5-phosphate (R02649, EC 2.7.2.8). Catalysed by acetylglutamate kinase: PAGK_0833.
3) N-Acetyl-L-glutamate 5-phosphate => N-Acetyl-L-glutamate 5-semialdehyde. N-Acetyl-L-glutamate 5-semialdehyde + Orthophosphate + NADP+ <=> N-Acetyl-L-glutamate 5-phosphate + NADPH + H+ (R03443, EC 1.2.1.38). Catalysed by N-acetyl-gamma-glutamyl-phosphate reductase: PAGK_0831.
4) N-Acetyl-L-glutamate 5-semialdehyde => N-Acetylornithine. N-Acetylornithine + 2-Oxoglutarate <=> N-Acetyl-L-glutamate 5-semialdehyde + L-Glutamate (R02283, EC 2.6.1.11). Catalysed by acetylornithine/N-succinyldiaminopimelate aminotransferase: PAGK_0834.
5) N-Acetylornithine <=> L-Ornithine. N-Acetylornithine + L-Glutamate <=> L-Ornithine + N-Acetyl-L-glutamate (R02282, EC 2.3.1.35). Catalysed by glutamate N-acetyltransferase / amino-acid N-acetyltransferase: PAGK_0832.

[Arginine biosynthesis, ornithine => arginine (module M00844, complete in this genome)]
1) Carbamoyl phosphate + L-Ornithine => L-Citrulline. Carbamoyl phosphate + L-Ornithine <=> Orthophosphate + L-Citrulline (R01398, EC 2.1.3.3). Catalysed by ornithine carbamoyltransferase: PAGK_1546.
2) L-Citrulline + L-Aspartate => N-(L-Arginino)succinate. ATP + L-Citrulline + L-Aspartate <=> AMP + Diphosphate + N-(L-Arginino)succinate (R01954, EC 6.3.4.5). Catalysed by argininosuccinate synthase: PAGK_2098.
3) N-(L-Arginino)succinate => L-Arginine + Fumarate. N-(L-Arginino)succinate <=> Fumarate + L-Arginine (R01086, EC 4.3.2.1). Catalysed by argininosuccinate lyase: PAGK_0835.

[Ornithine-ammonia cycle (module M00978, partly present)]
1) Ammonia => L-Glutamine. ATP + L-Glutamate + Ammonia <=> ADP + Orthophosphate + L-Glutamine (R00253, EC 6.3.1.2). Catalysed by glutamine synthetase: PAGK_1457, PAGK_1464.
2) L-Glutamine => Carbamoyl phosphate. 2 ATP + L-Glutamine + HCO3- + H2O <=> 2 ADP + Orthophosphate + L-Glutamate + Carbamoyl phosphate (R00575, EC 6.3.5.5). Catalysed by carbamoyl-phosphate synthase large subunit: PAGK_1153; carbamoyl-phosphate synthase small subunit: PAGK_1154.
3) Carbamoyl phosphate => L-Citrulline. Reaction R01398 (PAGK_1546), as in step 1 of module M00844.
4) L-Citrulline => N-(L-Arginino)succinate. Reaction R01954 (PAGK_2098), as in step 2 of module M00844.
5) N-(L-Arginino)succinate => L-Arginine. Reaction R01086 (PAGK_0835), as in step 3 of module M00844.
6) L-Arginine => CO2 + Ammonia. Reaction R13308. No gene is listed for this step.

[Further reactions]
L-Glutamate <=> Ammonia. L-Glutamate + NAD+ + H2O <=> 2-Oxoglutarate + Ammonia + NADH + H+ (R00243, EC 1.4.1.2). Catalysed by glutamate dehydrogenase: PAGK_0853.
Ammonia <=> Carbamoyl phosphate. ATP + Ammonia + HCO3- <=> ADP + Carbamoyl phosphate + H2O (R00150, EC 2.7.2.2). Catalysed by carbamate kinase: PAGK_1545.
L-Glutamate <=> Ammonia. L-Glutamate + NADP+ + H2O <=> 2-Oxoglutarate + Ammonia + NADPH + H+ (R00248, EC 1.4.1.4). Catalysed by glutamate dehydrogenase (NADP+): PAGK_0665.
L-Arginine <=> L-Citrulline. L-Arginine + H2O <=> L-Citrulline + Ammonia (R00552, EC 3.5.3.6). Catalysed by arginine deiminase: PAGK_1547.
L-Glutamine => Ammonia. L-Glutamine + H2O <=> L-Glutamate + Ammonia (R00256, EC 3.5.1.2, 6.3.5.5). Catalysed by carbamoyl-phosphate synthase large subunit: PAGK_1153; carbamoyl-phosphate synthase small subunit: PAGK_1154; phosphoribosylformylglycinamidine synthase subunit PurQ / glutaminase: PAGK_1900.

[Modules complete in this genome]
Ornithine biosynthesis, glutamate => ornithine (M00028)
Arginine biosynthesis, ornithine => arginine (M00844)
